Metabolic pathways - Wolbachia endosymbiont of Spodoptera picta (part 2 of 3)
KEGG pathway wes01100
Organism: Wolbachia endosymbiont of Spodoptera picta (Prokaryotes > Bacteria > Alphaproteobacteria > Wolbachia)
Genes are placed on KEGG's reference pathway by orthology. The organism may not use every step.

## Lysine biosynthesis, succinyl-DAP pathway, aspartate => lysine (module M00016, partly present)
Step 4: (2S,4S)-4-Hydroxy-2,3,4,5-tetrahydrodipicolinate <=> 2,3,4,5-Tetrahydrodipicolinate. 2,3,4,5-Tetrahydrodipicolinate + NAD+ + H2O <=> (2S,4S)-4-Hydroxy-2,3,4,5-tetrahydrodipicolinate + NADH + H+ (R04198, EC 1.17.1.8). Catalysed by 4-hydroxy-tetrahydrodipicolinate reductase: JKF54_00680. Alternatively: 2,3,4,5-Tetrahydrodipicolinate + NADP+ + H2O <=> (2S,4S)-4-Hydroxy-2,3,4,5-tetrahydrodipicolinate + NADPH + H+ (R04199, EC 1.17.1.8). Catalysed by 4-hydroxy-tetrahydrodipicolinate reductase: JKF54_00680.
Step 5: 2,3,4,5-Tetrahydrodipicolinate <=> N-Succinyl-2-L-amino-6-oxoheptanedioate. Succinyl-CoA + 2,3,4,5-Tetrahydrodipicolinate + H2O <=> CoA + N-Succinyl-2-L-amino-6-oxoheptanedioate (R04365, EC 2.3.1.117). Catalysed by 2,3,4,5-tetrahydropyridine-2,6-dicarboxylate N-succinyltransferase: dapD (JKF54_02080).
Step 6: N-Succinyl-2-L-amino-6-oxoheptanedioate <=> N-Succinyl-LL-2,6-diaminoheptanedioate. N-Succinyl-LL-2,6-diaminoheptanedioate + 2-Oxoglutarate <=> N-Succinyl-2-L-amino-6-oxoheptanedioate + L-Glutamate (R04475, EC 2.6.1.17). Catalysed by acetylornithine/N-succinyldiaminopimelate aminotransferase: JKF54_03235.
Step 7: N-Succinyl-LL-2,6-diaminoheptanedioate <=> LL-2,6-Diaminoheptanedioate. N-Succinyl-LL-2,6-diaminoheptanedioate + H2O <=> Succinate + LL-2,6-Diaminoheptanedioate (R02734, EC 3.5.1.18). Catalysed by succinyl-diaminopimelate desuccinylase: dapE (JKF54_02765).
Step 8: LL-2,6-Diaminoheptanedioate <=> meso-2,6-Diaminoheptanedioate (R02735, EC 5.1.1.7). Catalysed by diaminopimelate epimerase: JKF54_03885.
Step 9: meso-2,6-Diaminoheptanedioate <=> L-Lysine. Reaction R00451. No gene is listed for this step.

## Riboflavin biosynthesis, plants and bacteria, GTP => riboflavin/FMN/FAD (module M00125, partly present)
Step 1: GTP <=> 2,5-Diamino-6-(5-phospho-D-ribosylamino)pyrimidin-4(3H)-one. GTP + 4 H2O <=> Formate + 2,5-Diamino-6-(5-phospho-D-ribosylamino)pyrimidin-4(3H)-one + 2 Orthophosphate (R00425, EC 3.5.4.25). Catalysed by GTP cyclohydrolase II: JKF54_05520.
Step 2: 2,5-Diamino-6-(5-phospho-D-ribosylamino)pyrimidin-4(3H)-one <=> 5-Amino-6-(5'-phosphoribosylamino)uracil. 2,5-Diamino-6-(5-phospho-D-ribosylamino)pyrimidin-4(3H)-one + H2O <=> 5-Amino-6-(5'-phosphoribosylamino)uracil + Ammonia (R03459, EC 3.5.4.26). Catalysed by diaminohydroxyphosphoribosylaminopyrimidine deaminase / 5-amino-6-(5-phosphoribosylamino)uracil reductase: ribD (JKF54_03475).
Step 3: 5-Amino-6-(5'-phosphoribosylamino)uracil <=> 5-Amino-6-(5'-phospho-D-ribitylamino)uracil. 5-Amino-6-(5'-phospho-D-ribitylamino)uracil + NADP+ <=> 5-Amino-6-(5'-phosphoribosylamino)uracil + NADPH + H+ (R03458, EC 1.1.1.193). Catalysed by diaminohydroxyphosphoribosylaminopyrimidine deaminase / 5-amino-6-(5-phosphoribosylamino)uracil reductase: ribD.
Step 4: 5-Amino-6-(5'-phospho-D-ribitylamino)uracil <=> 5-Amino-6-(1-D-ribitylamino)uracil. Reaction R07280. No gene is listed for this step.
Step 5: New starting compound: D-Ribulose 5-phosphate <=> L-3,4-Dihydroxybutan-2-one 4-phosphate. D-Ribulose 5-phosphate <=> L-3,4-Dihydroxybutan-2-one 4-phosphate + Formate (R07281, EC 4.1.99.12). Catalysed by 3,4-dihydroxy 2-butanone 4-phosphate synthase: ribB (JKF54_05265).
Step 6: 5-Amino-6-(1-D-ribitylamino)uracil + L-3,4-Dihydroxybutan-2-one 4-phosphate <=> 6,7-Dimethyl-8-(D-ribityl)lumazine. 5-Amino-6-(1-D-ribitylamino)uracil + L-3,4-Dihydroxybutan-2-one 4-phosphate <=> 6,7-Dimethyl-8-(D-ribityl)lumazine + 2 H2O + Orthophosphate (R04457, EC 2.5.1.78). Catalysed by 6,7-dimethyl-8-ribityllumazine synthase: JKF54_00590.
Step 7: 6,7-Dimethyl-8-(D-ribityl)lumazine <=> Riboflavin. 2 6,7-Dimethyl-8-(D-ribityl)lumazine <=> Riboflavin + 5-Amino-6-(1-D-ribitylamino)uracil (R00066, EC 2.5.1.9). Catalysed by riboflavin synthase: JKF54_04945.
Step 8: Riboflavin <=> FMN. ATP + Riboflavin <=> ADP + FMN (R00549, EC 2.7.1.26). Catalysed by riboflavin kinase / FMN adenylyltransferase: ribF (JKF54_01805).
Step 9: FMN <=> FAD. ATP + FMN <=> Diphosphate + FAD (R00161, EC 2.7.7.2). Catalysed by riboflavin kinase / FMN adenylyltransferase: ribF.

## Heme biosynthesis, plants and bacteria, glutamate => heme (module M00121, partly present)
Step 1: L-Glutamate <=> L-Glutamyl-tRNA(Glu). tRNA(Glu) + L-Glutamate + ATP <=> L-Glutamyl-tRNA(Glu) + Diphosphate + AMP (R05578, EC 6.1.1.17). Catalysed by glutamyl-tRNA synthetase: JKF54_02510, JKF54_05975.
Step 2: L-Glutamyl-tRNA(Glu) <=> (S)-4-Amino-5-oxopentanoate. Reaction R04109. No gene is listed for this step.
Step 3: (S)-4-Amino-5-oxopentanoate <=> 5-Aminolevulinate. Reaction R02272. No gene is listed for this step.
Step 4: 5-Aminolevulinate <=> Porphobilinogen. 2 5-Aminolevulinate <=> Porphobilinogen + 2 H2O (R00036, EC 4.2.1.24). Catalysed by porphobilinogen synthase: hemB (JKF54_04795).
Step 5: Porphobilinogen <=> Hydroxymethylbilane. 4 Porphobilinogen + H2O <=> Hydroxymethylbilane + 4 Ammonia (R00084, EC 2.5.1.61). Catalysed by hydroxymethylbilane synthase: hemC (JKF54_01695).
Step 6: Hydroxymethylbilane <=> Uroporphyrinogen III. Hydroxymethylbilane <=> Uroporphyrinogen III + H2O (R03165, EC 4.2.1.75). Catalysed by uroporphyrinogen-III synthase: JKF54_04920.
Step 7: Uroporphyrinogen III <=> Coproporphyrinogen III. Uroporphyrinogen III <=> Coproporphyrinogen III + 4 CO2 (R03197, EC 4.1.1.37). Catalysed by uroporphyrinogen decarboxylase: JKF54_03545.
Step 8: Coproporphyrinogen III <=> Protoporphyrinogen IX. Coproporphyrinogen III + Oxygen <=> Protoporphyrinogen IX + 2 CO2 + 2 H2O (R03220, EC 1.3.3.3). Catalysed by coproporphyrinogen III oxidase: hemF (JKF54_03845).
Step 9: Protoporphyrinogen IX <=> Protoporphyrin. Protoporphyrinogen IX + 3 Acceptor <=> Protoporphyrin + 3 Reduced acceptor (R12605, EC 1.3.99.-). Catalysed by protoporphyrinogen IX oxidase: hemJ (JKF54_00755).
Step 10: Protoporphyrin <=> Heme. Protoporphyrin + Fe2+ <=> Heme + 2 H+ (R00310, EC 4.98.1.1). Catalysed by protoporphyrin/coproporphyrin ferrochelatase: JKF54_03075.

## Pimeloyl-ACP biosynthesis, BioC-BioH pathway, malonyl-ACP => pimeloyl-ACP (module M00572, partly present)
Step 1: Malonyl-[acyl-carrier protein] <=> Malonyl-[acp] methyl ester. Reaction R09543. No gene is listed for this step.
Step 2: Malonyl-[acp] methyl ester <=> 3-Ketoglutaryl-[acp] methyl ester. Malonyl-[acp] methyl ester + Malonyl-[acyl-carrier protein] <=> 3-Ketoglutaryl-[acp] methyl ester + CO2 + Acyl-carrier protein (R10115, EC 2.3.1.179). Catalysed by 3-oxoacyl-[acyl-carrier-protein] synthase II: fabF.
Step 3: 3-Ketoglutaryl-[acp] methyl ester <=> 3-Hydroxyglutaryl-[acp] methyl ester. 3-Ketoglutaryl-[acp] methyl ester + NADPH + H+ <=> 3-Hydroxyglutaryl-[acp] methyl ester + NADP+ (R10116, EC 1.1.1.100). Catalysed by 3-oxoacyl-[acyl-carrier protein] reductase: fabG.
Step 4: 3-Hydroxyglutaryl-[acp] methyl ester <=> Enoylglutaryl-[acp] methyl ester. 3-Hydroxyglutaryl-[acp] methyl ester <=> Enoylglutaryl-[acp] methyl ester + H2O (R10117, EC 4.2.1.59). Catalysed by 3-hydroxyacyl-[acyl-carrier-protein] dehydratase: fabZ.
Step 5: Enoylglutaryl-[acp] methyl ester <=> Glutaryl-[acp] methyl ester. Enoylglutaryl-[acp] methyl ester + NADPH + H+ <=> Glutaryl-[acp] methyl ester + NADP+ (R10118, EC 1.3.1.10). Catalysed by enoyl-[acyl-carrier protein] reductase I: JKF54_06045.
Step 6: Glutaryl-[acp] methyl ester <=> 3-Ketopimeloyl-[acp] methyl ester. Glutaryl-[acp] methyl ester + Malonyl-[acyl-carrier protein] <=> 3-Ketopimeloyl-[acp] methyl ester + CO2 + Acyl-carrier protein (R10119, EC 2.3.1.179). Catalysed by 3-oxoacyl-[acyl-carrier-protein] synthase II: fabF.
Step 7: 3-Ketopimeloyl-[acp] methyl ester <=> 3-Hydroxypimeloyl-[acp] methyl ester. 3-Ketopimeloyl-[acp] methyl ester + NADPH + H+ <=> 3-Hydroxypimeloyl-[acp] methyl ester + NADP+ (R10120, EC 1.1.1.100). Catalysed by 3-oxoacyl-[acyl-carrier protein] reductase: fabG.
Step 8: 3-Hydroxypimeloyl-[acp] methyl ester <=> Enoylpimeloyl-[acp] methyl ester. 3-Hydroxypimeloyl-[acp] methyl ester <=> Enoylpimeloyl-[acp] methyl ester + H2O (R10121, EC 4.2.1.59). Catalysed by 3-hydroxyacyl-[acyl-carrier-protein] dehydratase: fabZ.
Step 9: Enoylpimeloyl-[acp] methyl ester <=> Pimeloyl-[acyl-carrier protein] methyl ester. Enoylpimeloyl-[acp] methyl ester + NADPH + H+ <=> Pimeloyl-[acyl-carrier protein] methyl ester + NADP+ (R10122, EC 1.3.1.10). Catalysed by enoyl-[acyl-carrier protein] reductase I: JKF54_06045.
Step 10: Pimeloyl-[acyl-carrier protein] methyl ester <=> Pimeloyl-[acyl-carrier protein]. Reaction R09725. No gene is listed for this step.

## Gluconeogenesis, oxaloacetate => fructose-6P (module M00003, partly present)
Step 1: Oxaloacetate <=> Phosphoenolpyruvate. Reaction R00431 or R00726 or R00341. No gene is listed for this step.
Step 2: Phosphoenolpyruvate <=> 2-Phospho-D-glycerate. 2-Phospho-D-glycerate <=> Phosphoenolpyruvate + H2O (R00658, EC 4.2.1.11). Catalysed by enolase 1/2/3: eno (JKF54_05825).
Step 3: 2-Phospho-D-glycerate <=> 3-Phospho-D-glycerate (R01518, EC 5.4.2.12). Catalysed by 2,3-bisphosphoglycerate-independent phosphoglycerate mutase: JKF54_02015.
Step 4: 3-Phospho-D-glycerate <=> 3-Phospho-D-glyceroyl phosphate. Reaction R01512 (JKF54_03515), as in step 2 of module M00165.
Step 5: 3-Phospho-D-glyceroyl phosphate <=> D-Glyceraldehyde 3-phosphate. Reaction R01061 (gap), as in step 3 of module M00165.
Step 6: D-Glyceraldehyde 3-phosphate <=> Glycerone phosphate. Reaction R01015 (JKF54_02120), as in step 4 of module M00165.
Step 7: Glycerone phosphate + D-Glyceraldehyde 3-phosphate <=> D-Fructose 1,6-bisphosphate. Reaction R01068 (JKF54_04715), as in step 5 of module M00165.
Step 8: D-Fructose 1,6-bisphosphate <=> D-Fructose 6-phosphate. Reaction R00762 (glpX), as in step 6 of module M00165.

## Ubiquinone biosynthesis, prokaryotes, chorismate (+ polyprenyl-PP) => ubiquinol (module M00117, partly present)
Step 1: Chorismate <=> 4-Hydroxybenzoate. Reaction R01302. No gene is listed for this step.
Step 2: 4-Hydroxybenzoate + all-trans-Polyprenyl diphosphate <=> 4-Hydroxy-3-polyprenylbenzoate. all-trans-Polyprenyl diphosphate + 4-Hydroxybenzoate <=> 4-Hydroxy-3-polyprenylbenzoate + Diphosphate (R05000, EC 2.5.1.39). Catalysed by 4-hydroxybenzoate polyprenyltransferase: JKF54_00535.
Step 3: 4-Hydroxy-3-polyprenylbenzoate <=> 2-Polyprenylphenol. 2-Polyprenylphenol + CO2 <=> 4-Hydroxy-3-polyprenylbenzoate (R04985, EC 4.1.1.98). Catalysed by 4-hydroxy-3-polyprenylbenzoate decarboxylase: JKF54_01865; flavin prenyltransferase: JKF54_03045.
Step 4: 2-Polyprenylphenol <=> 2-Polyprenyl-6-hydroxyphenol. Reaction R08768. No gene is listed for this step.
Step 5: 2-Polyprenyl-6-hydroxyphenol <=> 2-Polyprenyl-6-methoxyphenol. 2-Polyprenyl-6-hydroxyphenol + S-Adenosyl-L-methionine <=> 2-Polyprenyl-6-methoxyphenol + S-Adenosyl-L-homocysteine (R08769, EC 2.1.1.222). Catalysed by 2-polyprenyl-6-hydroxyphenyl methylase / 3-demethylubiquinone-9 3-methyltransferase: ubiG (JKF54_05915).
Step 6: 2-Polyprenyl-6-methoxyphenol <=> 2-Methoxy-6-all-trans-polyprenyl-1,4-benzoquinol. 2-Polyprenyl-6-methoxyphenol + Oxygen <=> 2-Methoxy-6-all-trans-polyprenyl-1,4-benzoquinol + H2O (R12658, EC 1.14.13.-). Catalysed by 2-octaprenyl-6-methoxyphenol hydroxylase: ubiH (JKF54_01500).
Step 7: 2-Methoxy-6-all-trans-polyprenyl-1,4-benzoquinol <=> 5-Methoxy-2-methyl-3-(all-trans-polyprenyl)benzene-1,4-diol. S-Adenosyl-L-methionine + 2-Methoxy-6-all-trans-polyprenyl-1,4-benzoquinol <=> S-Adenosyl-L-homocysteine + 5-Methoxy-2-methyl-3-(all-trans-polyprenyl)benzene-1,4-diol (R09737, EC 2.1.1.201). Catalysed by demethylmenaquinone methyltransferase / 2-methoxy-6-polyprenyl-1,4-benzoquinol methylase: ubiE (JKF54_05365).
Step 8: 5-Methoxy-2-methyl-3-(all-trans-polyprenyl)benzene-1,4-diol <=> 3-Demethylubiquinol. 5-Methoxy-2-methyl-3-(all-trans-polyprenyl)benzene-1,4-diol + Reduced acceptor + Oxygen <=> 3-Demethylubiquinol + Acceptor + H2O (R12067, EC 1.14.99.60). Catalysed by 3-demethoxyubiquinol 3-hydroxylase: JKF54_04090.
Step 9: 3-Demethylubiquinol <=> Ubiquinol. S-Adenosyl-L-methionine + 3-Demethylubiquinol <=> S-Adenosyl-L-homocysteine + Ubiquinol (R12657, EC 2.1.1.64). Catalysed by 2-polyprenyl-6-hydroxyphenyl methylase / 3-demethylubiquinone-9 3-methyltransferase: ubiG.

## C5 isoprenoid biosynthesis, non-mevalonate pathway (module M00096, partly present)
Step 1: D-Glyceraldehyde 3-phosphate + Pyruvate <=> 1-Deoxy-D-xylulose 5-phosphate. Reaction R05636. No gene is listed for this step.
Step 2: 1-Deoxy-D-xylulose 5-phosphate <=> 2-C-Methyl-D-erythritol 4-phosphate. 2-C-Methyl-D-erythritol 4-phosphate + NADP+ <=> 1-Deoxy-D-xylulose 5-phosphate + NADPH + H+ (R05688, EC 1.1.1.267). Catalysed by 1-deoxy-D-xylulose-5-phosphate reductoisomerase: JKF54_00660.
Step 3: 2-C-Methyl-D-erythritol 4-phosphate <=> 4-(Cytidine 5'-diphospho)-2-C-methyl-D-erythritol. 2-C-Methyl-D-erythritol 4-phosphate + CTP <=> 4-(Cytidine 5'-diphospho)-2-C-methyl-D-erythritol + Diphosphate (R05633, EC 2.7.7.60). Catalysed by 2-C-methyl-D-erythritol 4-phosphate cytidylyltransferase / 2-C-methyl-D-erythritol 2,4-cyclodiphosphate synthase: ispD (JKF54_03825).
Step 4: 4-(Cytidine 5'-diphospho)-2-C-methyl-D-erythritol <=> 2-Phospho-4-(cytidine 5'-diphospho)-2-C-methyl-D-erythritol. 4-(Cytidine 5'-diphospho)-2-C-methyl-D-erythritol + ATP <=> 2-Phospho-4-(cytidine 5'-diphospho)-2-C-methyl-D-erythritol + ADP (R05634, EC 2.7.1.148). Catalysed by 4-diphosphocytidyl-2-C-methyl-D-erythritol kinase: JKF54_05950.
Step 5: 2-Phospho-4-(cytidine 5'-diphospho)-2-C-methyl-D-erythritol <=> 2-C-Methyl-D-erythritol 2,4-cyclodiphosphate. 2-Phospho-4-(cytidine 5'-diphospho)-2-C-methyl-D-erythritol <=> 2-C-Methyl-D-erythritol 2,4-cyclodiphosphate + CMP (R05637, EC 4.6.1.12). Catalysed by 2-C-methyl-D-erythritol 4-phosphate cytidylyltransferase / 2-C-methyl-D-erythritol 2,4-cyclodiphosphate synthase: ispD.
Step 6: 2-C-Methyl-D-erythritol 2,4-cyclodiphosphate <=> 1-Hydroxy-2-methyl-2-butenyl 4-diphosphate. 2-C-Methyl-D-erythritol 2,4-cyclodiphosphate + 2 Reduced ferredoxin <=> 1-Hydroxy-2-methyl-2-butenyl 4-diphosphate + H2O + 2 Oxidized ferredoxin (R08689, EC 1.17.7.1). Catalysed by (E)-4-hydroxy-3-methylbut-2-enyl-diphosphate synthase: ispG (JKF54_05870). Alternatively: 1-Hydroxy-2-methyl-2-butenyl 4-diphosphate + H2O + Oxidized flavodoxin <=> 2-C-Methyl-D-erythritol 2,4-cyclodiphosphate + Reduced flavodoxin (R10859, EC 1.17.7.3). Catalysed by (E)-4-hydroxy-3-methylbut-2-enyl-diphosphate synthase: ispG.
Step 7: 1-Hydroxy-2-methyl-2-butenyl 4-diphosphate <=> Isopentenyl diphosphate. 1-Hydroxy-2-methyl-2-butenyl 4-diphosphate + 2 Reduced ferredoxin + 2 H+ <=> Isopentenyl diphosphate + 2 Oxidized ferredoxin + H2O (R05884, EC 1.17.7.4). Catalysed by 4-hydroxy-3-methylbut-2-en-1-yl diphosphate reductase: ispH (JKF54_03385).
Step 8: Isopentenyl diphosphate <=> Dimethylallyl diphosphate. Reaction R01123. No gene is listed for this step.

## De novo pyrimidine biosynthesis, glutamine (+ PRPP) => UMP (module M00051, partly present)
Step 1: L-Glutamine <=> Carbamoyl phosphate. 2 ATP + L-Glutamine + HCO3- + H2O <=> 2 ADP + Orthophosphate + L-Glutamate + Carbamoyl phosphate (R00575, EC 6.3.5.5). Catalysed by carbamoyl-phosphate synthase large subunit: carB (JKF54_04125); carbamoyl-phosphate synthase small subunit: carA (JKF54_05095).
Step 2: Carbamoyl phosphate <=> N-Carbamoyl-L-aspartate. Carbamoyl phosphate + L-Aspartate <=> Orthophosphate + N-Carbamoyl-L-aspartate (R01397, EC 2.1.3.2). Catalysed by aspartate carbamoyltransferase catalytic subunit: JKF54_02045.
Step 3: N-Carbamoyl-L-aspartate <=> (S)-Dihydroorotate. (S)-Dihydroorotate + H2O <=> N-Carbamoyl-L-aspartate (R01993, EC 3.5.2.3). Catalysed by dihydroorotase: JKF54_01330.
Step 4: (S)-Dihydroorotate <=> Orotate. (S)-Dihydroorotate + Quinone <=> Orotate + Hydroquinone (R01868, EC 1.3.5.2). Catalysed by dihydroorotate dehydrogenase: JKF54_04725.
Step 5: Orotate + 5-Phospho-alpha-D-ribose 1-diphosphate <=> Orotidine 5'-phosphate. Orotidine 5'-phosphate + Diphosphate <=> Orotate + 5-Phospho-alpha-D-ribose 1-diphosphate (R01870, EC 2.4.2.10). Catalysed by orotate phosphoribosyltransferase: JKF54_01680.
Step 6: Orotidine 5'-phosphate <=> UMP. Orotidine 5'-phosphate <=> UMP + CO2 (R00965, EC 4.1.1.23). Catalysed by orotidine-5'-phosphate decarboxylase: pyrF (JKF54_00695).

## UDP-MurNAc biosynthesis, Fru-6P => UDP-MurNAc (module M00995, partly present)
Step 1: D-Fructose 6-phosphate <=> D-Glucosamine 6-phosphate. L-Glutamine + D-Fructose 6-phosphate <=> L-Glutamate + D-Glucosamine 6-phosphate (R00768, EC 2.6.1.16). Catalysed by glutamine---fructose-6-phosphate transaminase (isomerizing): glmS (JKF54_05450).
Step 2: D-Glucosamine 6-phosphate <=> alpha-D-Glucosamine 1-phosphate. Reaction R02060. No gene is listed for this step.
Step 3: alpha-D-Glucosamine 1-phosphate <=> N-Acetyl-alpha-D-glucosamine 1-phosphate. Acetyl-CoA + alpha-D-Glucosamine 1-phosphate <=> CoA + N-Acetyl-alpha-D-glucosamine 1-phosphate (R05332, EC 2.3.1.157). Catalysed by bifunctional UDP-N-acetylglucosamine pyrophosphorylase / glucosamine-1-phosphate N-acetyltransferase: JKF54_04960.
Step 4: N-Acetyl-alpha-D-glucosamine 1-phosphate <=> UDP-N-acetyl-alpha-D-glucosamine. UTP + N-Acetyl-alpha-D-glucosamine 1-phosphate <=> Diphosphate + UDP-N-acetyl-alpha-D-glucosamine (R00416, EC 2.7.7.23). Catalysed by bifunctional UDP-N-acetylglucosamine pyrophosphorylase / glucosamine-1-phosphate N-acetyltransferase: JKF54_04960.
Step 5: UDP-N-acetyl-alpha-D-glucosamine <=> UDP-N-acetyl-3-(1-carboxyvinyl)-D-glucosamine. Phosphoenolpyruvate + UDP-N-acetyl-alpha-D-glucosamine <=> UDP-N-acetyl-3-(1-carboxyvinyl)-D-glucosamine + Orthophosphate (R00660, EC 2.5.1.7). Catalysed by UDP-N-acetylglucosamine 1-carboxyvinyltransferase: murA (JKF54_03125).
Step 6: UDP-N-acetyl-3-(1-carboxyvinyl)-D-glucosamine <=> UDP-N-acetylmuramate. UDP-N-acetylmuramate + NAD+ <=> UDP-N-acetyl-3-(1-carboxyvinyl)-D-glucosamine + NADH + H+ (R03191, EC 1.3.1.98). Catalysed by UDP-N-acetylmuramate dehydrogenase: murB (JKF54_01690). Alternatively: UDP-N-acetylmuramate + NADP+ <=> UDP-N-acetyl-3-(1-carboxyvinyl)-D-glucosamine + NADPH + H+ (R03192, EC 1.3.1.98). Catalysed by UDP-N-acetylmuramate dehydrogenase: murB.

## C1-unit interconversion, prokaryotes (module M00140, partly present)
Step 1: Tetrahydrofolate <=> 5,10-Methylenetetrahydrofolate. 5,10-Methylenetetrahydrofolate + Glycine + H2O <=> Tetrahydrofolate + L-Serine (R00945, EC 2.1.2.1). Catalysed by glycine hydroxymethyltransferase: JKF54_03520.
Step 2: 5,10-Methylenetetrahydrofolate <=> 5,10-Methenyltetrahydrofolate. 5,10-Methylenetetrahydrofolate + NADP+ <=> 5,10-Methenyltetrahydrofolate + NADPH (R01220, EC 1.5.1.5). Catalysed by methylenetetrahydrofolate dehydrogenase (NADP+) / methenyltetrahydrofolate cyclohydrolase: folD (JKF54_03040).
Step 3: 5,10-Methenyltetrahydrofolate <=> 10-Formyltetrahydrofolate. 5,10-Methenyltetrahydrofolate + H2O <=> 10-Formyltetrahydrofolate + H+ (R01655, EC 3.5.4.9). Catalysed by methylenetetrahydrofolate dehydrogenase (NADP+) / methenyltetrahydrofolate cyclohydrolase: folD.
Step 4: 10-Formyltetrahydrofolate <=> Tetrahydrofolate. Reaction R00943. No gene is listed for this step.

## Fatty acid biosynthesis, initiation (module M00082, partly present)
Step 1: Acetyl-CoA <=> Malonyl-CoA. Reaction R00742. No gene is listed for this step.
Step 2: Malonyl-CoA <=> Malonyl-[acyl-carrier protein]. Malonyl-CoA + Acyl-carrier protein <=> CoA + Malonyl-[acyl-carrier protein] (R01626, EC 2.3.1.39). Catalysed by [acyl-carrier-protein] S-malonyltransferase: fabD (JKF54_02020).
Step 3: From the substrate of step 1: Acetyl-CoA <=> Acetyl-[acyl-carrier protein]. Reaction R01624. No gene is listed for this step.
Step 4: Acetyl-[acyl-carrier protein] + Malonyl-[acyl-carrier protein] <=> Acetoacetyl-[acp]. Reaction R04355 (fabF), as in step 1 of module M00083.
- Alternative to steps 3-4: Acetyl-CoA + Malonyl-[acyl-carrier protein] <=> Acetoacetyl-[acp]. Acetyl-CoA + Malonyl-[acyl-carrier protein] <=> Acetoacetyl-[acp] + CoA + CO2 (R10707, EC 2.3.1.180). Catalysed by 3-oxoacyl-[acyl-carrier-protein] synthase III: JKF54_04440.

## C10-C20 isoprenoid biosynthesis, bacteria (module M00364, partly present)
Step 1: Dimethylallyl diphosphate + Isopentenyl diphosphate <=> Geranyl diphosphate. Dimethylallyl diphosphate + Isopentenyl diphosphate <=> Diphosphate + Geranyl diphosphate (R01658, EC 2.5.1.1). Catalysed by farnesyl diphosphate synthase: JKF54_03105.
Step 2: Geranyl diphosphate + Isopentenyl diphosphate <=> trans,trans-Farnesyl diphosphate. Geranyl diphosphate + Isopentenyl diphosphate <=> Diphosphate + trans,trans-Farnesyl diphosphate (R02003, EC 2.5.1.10). Catalysed by farnesyl diphosphate synthase: JKF54_03105.
Step 3: trans,trans-Farnesyl diphosphate + Isopentenyl diphosphate <=> Geranylgeranyl diphosphate. Reaction R02061. No gene is listed for this step.

## Further reactions
- Propanoyl-CoA <=> (S)-Methylmalonyl-CoA. ATP + Propanoyl-CoA + HCO3- <=> ADP + Orthophosphate + (S)-Methylmalonyl-CoA (R01859, EC 6.4.1.3). Catalysed by propionyl-CoA carboxylase alpha subunit: JKF54_02520; propionyl-CoA carboxylase beta subunit: JKF54_04235.
- 7,8-Dihydroneopterin <=> 6-(Hydroxymethyl)-7,8-dihydropterin. 7,8-Dihydroneopterin <=> Glycolaldehyde + 6-(Hydroxymethyl)-7,8-dihydropterin (R03504, EC 4.1.2.25). Catalysed by 7,8-dihydroneopterin aldolase/epimerase/oxygenase: JKF54_02810.
- Dihydropteroate <=> Dihydrofolate. ATP + Dihydropteroate + L-Glutamate <=> ADP + Orthophosphate + Dihydrofolate (R02237, EC 6.3.2.12, 6.3.2.17). Catalysed by dihydrofolate synthase / folylpolyglutamate synthase: JKF54_03955.
- Dihydrofolate <=> Tetrahydrofolate. Tetrahydrofolate + NAD+ <=> Dihydrofolate + NADH + H+ (R00936, EC 1.5.1.3). Catalysed by dihydrofolate reductase: JKF54_02800.
- Dihydrofolate <=> Tetrahydrofolate. Tetrahydrofolate + NADP+ <=> Dihydrofolate + NADPH + H+ (R00939, EC 1.5.1.3). Catalysed by dihydrofolate reductase: JKF54_02800.
- L-Methionine <=> S-Adenosyl-L-methionine. Orthophosphate + Diphosphate + S-Adenosyl-L-methionine <=> ATP + L-Methionine + H2O (R00177, EC 2.5.1.6). Catalysed by S-adenosylmethionine synthetase: JKF54_04995.
- trans-Anhydromevalonate 5-phosphate <=> Isopentenyl phosphate. trans-Anhydromevalonate 5-phosphate <=> Isopentenyl phosphate + CO2 (R12895, EC 4.1.1.126). Catalysed by flavin prenyltransferase: JKF54_03045.
- 2-Phosphoglycolate <=> Glycolate. 2-Phosphoglycolate + H2O <=> Glycolate + Orthophosphate (R01334, EC 3.1.3.18). Catalysed by phosphoglycolate phosphatase: JKF54_05795.
- Glycine <=> Ammonia. Glycine + Tetrahydrofolate + NAD+ <=> 5,10-Methylenetetrahydrofolate + Ammonia + CO2 + NADH + H+ (R01221, EC 1.4.1.27). Catalysed by dihydrolipoyl dehydrogenase: lpdA.
- Demethylmenaquinol <=> Menaquinol. Demethylmenaquinol + S-Adenosyl-L-methionine <=> Menaquinol + S-Adenosyl-L-homocysteine (R09736, EC 2.1.1.163). Catalysed by demethylmenaquinone methyltransferase / 2-methoxy-6-polyprenyl-1,4-benzoquinol methylase: ubiE.
- UDP-glucose <=> UDP-glucuronate. UDP-glucose + H2O + 2 NAD+ <=> UDP-glucuronate + 2 NADH + 2 H+ (R00286, EC 1.1.1.22). Catalysed by UDPglucose 6-dehydrogenase: JKF54_00015, JKF54_01035.
- L-Cystathionine <=> L-Homocysteine. L-Cystathionine + H2O <=> L-Homocysteine + Ammonia + Pyruvate (R01286, EC 4.4.1.13). Catalysed by cysteine-S-conjugate beta-lyase: metC (JKF54_01265).
- Coproporphyrin III <=> Fe-coproporphyrin III. Fe-coproporphyrin III + 2 H+ <=> Coproporphyrin III + Fe2+ (R11329, EC 4.99.1.9). Catalysed by protoporphyrin/coproporphyrin ferrochelatase: JKF54_03075.
- (Z)-But-2-ene-1,2,3-tricarboxylate <=> (2S,3R)-3-Hydroxybutane-1,2,3-tricarboxylate. (2S,3R)-3-Hydroxybutane-1,2,3-tricarboxylate <=> (Z)-But-2-ene-1,2,3-tricarboxylate + H2O (R04425, EC 4.2.1.99). Catalysed by aconitate hydratase A / 2-methylisocitrate dehydratase: acnA.
- D-Mannose 6-phosphate <=> D-Mannose 1-phosphate (R01818, EC 5.4.2.8). Catalysed by phosphomannomutase: JKF54_04935.
- Oxaloacetate <=> L-Aspartate. L-Aspartate + 2-Oxoglutarate <=> Oxaloacetate + L-Glutamate (R00355, EC 2.6.1.1). Catalysed by aspartate aminotransferase: JKF54_03540.
- Glycine <=> 5-Aminolevulinate. Succinyl-CoA + Glycine <=> 5-Aminolevulinate + CoA + CO2 (R00830, EC 2.3.1.37). Catalysed by 5-aminolevulinate synthase: hemA (JKF54_03260).
- N-Acetyl-L-glutamate <=> N-Acetyl-L-glutamate 5-phosphate. ATP + N-Acetyl-L-glutamate <=> ADP + N-Acetyl-L-glutamate 5-phosphate (R02649, EC 2.7.2.8). Catalysed by acetylglutamate kinase: argB (JKF54_01450).
- N-Acetyl-L-glutamate 5-semialdehyde <=> N-Acetylornithine. N-Acetylornithine + 2-Oxoglutarate <=> N-Acetyl-L-glutamate 5-semialdehyde + L-Glutamate (R02283, EC 2.6.1.11). Catalysed by acetylornithine/N-succinyldiaminopimelate aminotransferase: JKF54_03235.
- Anthraniloyl-CoA <=> 2-Methylquinolin-4-ol. Anthraniloyl-CoA + 2 Malonyl-CoA <=> 2-Methylquinolin-4-ol + 3 CO2 + 3 CoA (R12049, EC 2.3.1.-). Catalysed by acyl carrier protein: acpP (JKF54_03110).
- Pantetheine 4'-phosphate <=> Dephospho-CoA. ATP + Pantetheine 4'-phosphate <=> Diphosphate + Dephospho-CoA (R03035, EC 2.7.7.3). Catalysed by pantetheine-phosphate adenylyltransferase: coaD (JKF54_01525).
- 3-Amino-2-oxopropyl phosphate <=> Pyridoxine phosphate. 3-Amino-2-oxopropyl phosphate + 1-Deoxy-D-xylulose 5-phosphate <=> Pyridoxine phosphate + Orthophosphate + 2 H2O (R05838, EC 2.6.99.2). Catalysed by pyridoxine 5-phosphate synthase: JKF54_02495.
- Pyridoxine phosphate <=> Pyridoxal phosphate. Pyridoxine phosphate + Oxygen <=> Hydrogen peroxide + Pyridoxal phosphate (R00278, EC 1.4.3.5). Catalysed by pyridoxamine 5'-phosphate oxidase: pdxH (JKF54_04270).
- IMP <=> Inosine. IMP + H2O <=> Inosine + Orthophosphate (R01126, EC 3.1.3.5). Catalysed by 5'/3'-nucleotidase: surE (JKF54_02960).
- AMP <=> Adenosine. AMP + H2O <=> Adenosine + Orthophosphate (R00183, EC 3.1.3.5). Catalysed by 5'/3'-nucleotidase: surE.
- Thiamine <=> Thiamin diphosphate. ATP + Thiamine <=> AMP + Thiamin diphosphate (R00619, EC 2.7.6.2). Catalysed by thiamine pyrophosphokinase: JKF54_05350.
- Ammonia <=> L-Glutamine. ATP + L-Glutamate + Ammonia <=> ADP + Orthophosphate + L-Glutamine (R00253, EC 6.3.1.2). Catalysed by glutamine synthetase: JKF54_00565.
- (2R)-3-Sulfolactate <=> 3-Sulfopyruvate. (2R)-3-Sulfolactate + NAD+ <=> 3-Sulfopyruvate + NADH + H+ (R07136, EC 1.1.1.37). Catalysed by malate dehydrogenase: mdh.
- L-Tyrosine <=> 3-(4-Hydroxyphenyl)pyruvate. L-Tyrosine + 2-Oxoglutarate <=> 3-(4-Hydroxyphenyl)pyruvate + L-Glutamate (R00734, EC 2.6.1.1). Catalysed by aspartate aminotransferase: JKF54_03540.
- Dephospho-CoA <=> CoA. ATP + Dephospho-CoA <=> ADP + CoA (R00130, EC 2.7.1.24). Catalysed by dephospho-CoA kinase: coaE (JKF54_01340).
- 1D-myo-Inositol 3-phosphate <=> myo-Inositol. 1D-myo-Inositol 3-phosphate + H2O <=> myo-Inositol + Orthophosphate (R01187, EC 3.1.3.25). Catalysed by myo-inositol-1(or 4)-monophosphatase: JKF54_03255.
- Dihydrolipoylprotein <=> Lipoylprotein. Dihydrolipoylprotein + NAD+ <=> Lipoylprotein + NADH + H+ (R03815, EC 1.8.1.4). Catalysed by dihydrolipoyl dehydrogenase: lpdA.
- 1-Acyl-sn-glycerol 3-phosphate <=> Phosphatidate. Phosphatidate + CoA <=> 1-Acyl-sn-glycerol 3-phosphate + Acyl-CoA (R02241, EC 2.3.1.51). Catalysed by 1-acyl-sn-glycerol-3-phosphate acyltransferase: JKF54_03645.
- GMP <=> Guanosine. GMP + H2O <=> Guanosine + Orthophosphate (R01227, EC 3.1.3.5). Catalysed by 5'/3'-nucleotidase: surE.
- Phenylpyruvate <=> L-Phenylalanine. L-Phenylalanine + 2-Oxoglutarate <=> Phenylpyruvate + L-Glutamate (R00694, EC 2.6.1.1). Catalysed by aspartate aminotransferase: JKF54_03540.
